One subsystem of Eremothecium_SEED_model (BioSystemsUM/merlinv4_paper), a genome-scale metabolic model of an organism or community that the file does not name: 6 reactions and 4 genes.
The model file names no subsystems; reactions are grouped by the subsystem or pathway that their identifiers have in BiGG, VMH, KEGG or MetaCyc, so a group may be only a fragment of its pathway.

reaction | equation | compartment | EC | gene rule | PMID
LL-2,6-Diaminoheptanedioate 2-epimerase | LL-2,6-Diaminopimelate <=> meso-2,6-Diaminopimelate | cytosol_0 | 5.1.1.7 | maker_Scaffold_1307-augustus-gene-0.9-mRNA-1 | -
meso 2 6 diaminoheptanedioate carboxy lyase L lysine forming | H+ + meso-2,6-Diaminopimelate => CO2 + L-Lysine | cytosol_0 | 4.1.1.20 | maker_Scaffold_688-augustus-gene-0.102-mRNA-1 | -
UDP N acetylmuramoyl L alanyl D glutamate L meso 2 6 diaminoheptanedioate gamma ligase ADP forming | meso-2,6-Diaminopimelate + UDP-N-acetylmuramoyl-L-alanyl-D-glutamate + ATP => UDP-N-acetylmuramoyl-L-alanyl-D-gamma-glutamyl-meso-2-6-diaminopimelate + H+ + Phosphate + ADP | cytosol_0 | 6.3.2.13 | unknown gene | -
UDP N acetylmuramoyl L alanyl D glutamyl meso 2 6 diaminoheptanedioate D alanyl D alanine ligaseADP forming | UDP-N-acetylmuramoyl-L-alanyl-D-gamma-glutamyl-meso-2-6-diaminopimelate + Ala-Ala + ATP => H+ + Phosphate + ADP + UDP-N-acetylmuramoyl-L-alanyl-D-glutamyl-6-carboxy-L-lysyl-D-alanyl- D-alanine | cytosol_0 | 6.3.2.10, 6.3.2.15 | unknown gene | -
rxn03012 | L-2-Amino-6-oxopimelate => H2O + H+ + tetrahydrodipicolinate | cytosol_0 | 3.5.99.- | unknown gene | -
LL-2,6-diaminoheptanedioate:2-oxoglutarate aminotransferase | 2-Oxoglutarate + LL-2,6-Diaminopimelate => H2O + L-Glutamate + H+ + tetrahydrodipicolinate | cytosol_0 | 2.6.1.83 | maker_Scaffold_2104-augustus-gene-0.15-mRNA-1 or maker_Scaffold_2112-snap-gene-0.12-mRNA-1 | -

Subsystem: Lysine biosynthesis